Oxidative phosphorylation in Saccharomyces cerevisiae S288C
Subsystem of The Consensus Genome-Scale Metabolic Model of Yeast (hongzhonglu/digital_cell_course), a genome-scale metabolic model of Saccharomyces cerevisiae S288C. It holds 13 reactions and 56 genes.

1. ATP synthase, EC 3.6.3.14
   ADP [mitochondrion] + 3 H+ [cytoplasm] + phosphate [mitochondrion] -> ATP [mitochondrion] + 2 H+ [mitochondrion] + H2O [mitochondrion]
   Genes: ATP8 [Q0080] and ATP6 [Q0085] and OLI1 [Q0130] and ATP1 [YBL099W] and ATP3 [YBR039W] and ATP16 [YDL004W] and ATP5 [YDR298C] and ATP17 [YDR377W] and ATP2 [YJR121W] and ATP7 [YKL016C] and ATP14 [YLR295C] and ATP18 [YML081C-A] and ATP4 [YPL078C] and ATP15 [YPL271W] and TIM11 [YDR322C-A] and ATP20 [YPR020W] and ATP19 [YOL077W-A]
   Evidence: PMID 6223276, 10576729

2. inorganic diphosphatase, EC 3.6.1.1
   diphosphate + H2O -> H+ + 2 phosphate  (cytoplasm)
   Genes: IPP1 [YBR011C]
   Evidence: PMID 8224193

3. inorganic diphosphatase, EC 3.6.1.1
   diphosphate + H2O -> H+ + 2 phosphate  (mitochondrion)
   Genes: PPA2 [YMR267W]
   Evidence: PMID 1648084

4. NADH dehydrogenase, cytosolic/mitochondrial, EC 1.6.5.9
   H+ [cytoplasm] + NADH [cytoplasm] + ubiquinone-6 [mitochondrion] -> NAD [cytoplasm] + ubiquinol-6 [mitochondrion]
   Genes: NDE2 [YDL085W] or NDE1 [YMR145C]
   Evidence: PMID 9733747

5. NADH:ubiquinone oxidoreductase, EC 1.6.5.9
   H+ + NADH + ubiquinone-6 -> NAD + ubiquinol-6  (mitochondrion)
   Genes: NDI1 [YML120C]

6. polyphosphate polymerase, c, EC 2.7.4.1
   2 ATP [cytoplasm] + H2O [cytoplasm] -> 2 ADP [cytoplasm] + H+ [cytoplasm] + polyphosphate [vacuole]
   Genes: VTC4 [YJL012C]
   Note: Volatile esters and polyphosphate curation (PR #337)

7. polyphosphate phosphohydrolase, v, EC 3.6.1.10, 3.6.1.11
   H2O + polyphosphate <-> H+ + 2 phosphate  (vacuole)
   Genes: PPX1 [YHR201C] or PPN1 [YDR452W]
   Note: Volatile esters and polyphosphate curation (PR #337)

8. polyphosphate phosphohydrolase, m, EC 3.6.1.10, 3.6.1.11
   H2O + polyphosphate <-> H+ + 2 phosphate  (mitochondrion)
   Genes: PPX1 [YHR201C] or PPN1 [YDR452W]
   Note: Volatile esters and polyphosphate curation (PR #337)

9. polyphosphate phosphohydrolase, n, EC 3.6.1.10, 3.6.1.11
   H2O + polyphosphate <-> H+ + 2 phosphate  (nucleus)
   Genes: PPX1 [YHR201C] or PPN1 [YDR452W]
   Note: Volatile esters and polyphosphate curation (PR #337)

10. ferrocytochrome-c:hydrogen-peroxide oxidoreductase, EC 1.11.1.5
   2 ferrocytochrome c + hydrogen peroxide -> 2 ferricytochrome c + 2 H2O  (mitochondrion)
   Genes: (CYC7 [YEL039C] and CCP1 [YKR066C]) or (CYC1 [YJR048W] and CCP1 [YKR066C])
   Note: MetaNetX ID curated (PR #220)

11. ubiquinol:ferricytochrome c reductase, EC 1.10.2.2
   2 ferricytochrome c [mitochondrion] + 1.266 H+ [mitochondrion] + ubiquinol-6 [mitochondrion] -> 2 ferrocytochrome c [mitochondrion] + 2.532 H+ [cytoplasm] + ubiquinone-6 [mitochondrion]
   Genes: (COB [Q0105] and COR1 [YBL045C] and QCR7 [YDR529C] and RIP1 [YEL024W] and CYC7 [YEL039C] and QCR6 [YFR033C] and QCR9 [YGR183C] and QCR10 [YHR001W-A] and QCR8 [YJL166W] and CYT1 [YOR065W] and QCR2 [YPR191W]) or (COB [Q0105] and COR1 [YBL045C] and QCR7 [YDR529C] and RIP1 [YEL024W] and QCR6 [YFR033C] and QCR9 [YGR183C] and QCR10 [YHR001W-A] and QCR8 [YJL166W] and CYC1 [YJR048W] and CYT1 [YOR065W] and QCR2 [YPR191W])

12. ferrocytochrome-c:oxygen oxidoreductase, EC 1.9.3.1
   ferrocytochrome c [mitochondrion] + 1.266 H+ [mitochondrion] + 0.25 oxygen [mitochondrion] -> ferricytochrome c [mitochondrion] + 0.633 H+ [cytoplasm] + 0.5 H2O [mitochondrion]
   Genes: (COX1 [Q0045] and COX2 [Q0250] and COX3 [Q0275] and COX9 [YDL067C] and CYC7 [YEL039C] and COX4 [YGL187C] and COX13 [YGL191W] and COX6 [YHR051W] and COX5B [YIL111W] and COX12 [YLR038C] and COX8 [YLR395C] and COX7 [YMR256C]) or (COX1 [Q0045] and COX2 [Q0250] and COX3 [Q0275] and COX9 [YDL067C] and CYC7 [YEL039C] and COX4 [YGL187C] and COX13 [YGL191W] and COX6 [YHR051W] and COX12 [YLR038C] and COX8 [YLR395C] and COX7 [YMR256C] and COX5A [YNL052W]) or (COX1 [Q0045] and COX2 [Q0250] and COX3 [Q0275] and COX9 [YDL067C] and COX4 [YGL187C] and COX13 [YGL191W] and COX6 [YHR051W] and COX5B [YIL111W] and CYC1 [YJR048W] and COX12 [YLR038C] and COX8 [YLR395C] and COX7 [YMR256C]) or (COX1 [Q0045] and COX2 [Q0250] and COX3 [Q0275] and COX9 [YDL067C] and COX4 [YGL187C] and COX13 [YGL191W] and COX6 [YHR051W] and CYC1 [YJR048W] and COX12 [YLR038C] and COX8 [YLR395C] and COX7 [YMR256C] and COX5A [YNL052W]) or (COX1 [Q0045] and COX2 [Q0250] and COX3 [Q0275] and COX9 [YDL067C] and COX23 [YHR116W] and COX20 [YDR231C] and COX18 [YGR062C] and COX16 [YJL003W] and COX11 [YPL132W] and COX19 [YLL018C-A])
   Evidence: PMID 21964735
   Note: MetaNetX ID curated (PR #220)

13. thiosulfate:ferricytochrome-c oxidoreductase, EC 1.8.2.2
   2 ferricytochrome c [mitochondrion] + 2 thiosulfate [cytoplasm] <-> 2 ferrocytochrome c [mitochondrion] + tetrathionate [cytoplasm]
   Note: added after the Biolog update (PR #149); R00029;tetrathionate_S Source | MetaNetX ID curated (PR #220) | KEGG ID curated (PR #220) | model.S(2597,3743) curated (PR #222) | model.S(2598,3743) curated (PR #222)